One subsystem of KBase model GCF_000318015.1, a genome-scale metabolic model of Bordetella bronchiseptica 253: 25 reactions and 31 genes.
The model file names no subsystems; reactions are grouped by the subsystem or pathway that their identifiers have in BiGG, VMH, KEGG or MetaCyc, so a group may be only a fragment of its pathway.

1. N2-succinyl-L-ornithine:2-oxoglutarate 5-aminotransferase, EC 2.6.1.13, 2.6.1.81
   2-Oxoglutarate + N2-Succinyl-L-ornithine ⇌ L-Glutamate + N-Succinyl-L-glutamate 5-semialdehyde  (cytosol)
   Genes: BN112_2608
   KEGG R04217

2. ATP:L-glutamate 5-phosphotransferase, EC 2.7.2.11
   ATP + L-Glutamate ⇌ ADP + L-Glutamyl 5-phosphate  (cytosol)
   Genes: BN112_3106
   KEGG R00239

3. L-glutamate-5-semialdehyde:NADP+ 5-oxidoreductase (phosphorylating), EC 1.2.1.41
   NADPH + H+ + L-Glutamyl 5-phosphate → NADP + Phosphate + L-Glutamate5-semialdehyde  (cytosol)
   Genes: BN112_1183
   KEGG R03313

4. L-glutamate 5-semialdehyde dehydratase (spontaneous)
   L-Glutamate5-semialdehyde → H2O + H+ + 1-Pyrroline-5-carboxylate  (cytosol)
   KEGG R03314

5. Proline dehydrogenase, EC 1.5.99.8
   FAD + L-Proline ⇌ FADH2 + 1-Pyrroline-5-carboxylate  (cytosol)
   Genes: BN112_1492

6. L-Proline:NADP+ 5-oxidoreductase, EC 1.5.1.2
   NADP + L-Proline ⇌ NADPH + 2 H+ + 1-Pyrroline-5-carboxylate  (cytosol)
   Genes: BN112_0713 and BN112_0202
   KEGG R01251

7. L-Proline:NAD+ 5-oxidoreductase, EC 1.5.1.2
   NAD + L-Proline ⇌ NADH + 2 H+ + 1-Pyrroline-5-carboxylate  (cytosol)
   Genes: BN112_0713 and BN112_0202
   KEGG R01248

8. L-Ornithine:2-oxo-acid aminotransferase, EC 2.6.1.13
   2-Oxoglutarate + Ornithine ⇌ L-Glutamate + L-Glutamate5-semialdehyde  (cytosol)
   Genes: BN112_2608
   KEGG R00667

9. Acetyl-CoA:L-glutamate N-acetyltransferase, EC 2.3.1.1
   Acetyl-CoA + L-Glutamate → CoA + H+ + N-Acetyl-L-glutamate  (cytosol)
   Genes: BN112_1207 and BN112_3996
   KEGG R00259

10. N2-Acetyl-L-ornithine:L-glutamate N-acetyltransferase, EC 2.3.1.35
   L-Glutamate + N-Acetylornithine ⇌ Ornithine + N-Acetyl-L-glutamate  (cytosol)
   Genes: BN112_3996
   KEGG R02282

11. L-ornithine carboxy-lyase (putrescine-forming), EC 4.1.1.17
   Ornithine + H+ → CO2 + Putrescine  (cytosol)
   Genes: BN112_2592
   KEGG R00670

12. L-ornithine ammonia-lyase (cyclizing; L-proline-forming), EC 4.3.1.12
   Ornithine → NH3 + L-Proline  (cytosol)
   Genes: BN112_1359 and BN112_2431 and BN112_3775 and BN112_1868
   KEGG R00671

13. N2-Acetyl-L-ornithine amidohydrolase, EC 3.5.1.14, 3.5.1.16
   H2O + N-Acetylornithine ⇌ Acetate + Ornithine  (cytosol)
   Genes: BN112_0186 and BN112_3631 and BN112_4640
   KEGG R00669

14. Carbamoyl-phosphate:L-ornithine carbamoyltransferase, EC 2.1.3.3
   Ornithine + Carbamoylphosphate → Phosphate + H+ + Citrulline  (cytosol)
   Genes: BN112_1528
   KEGG R01398

15. ATP:N-acetyl-L-glutamate 5-phosphotransferase, EC 2.7.2.8
   ATP + N-Acetyl-L-glutamate ⇌ ADP + n-acetylglutamyl-phosphate  (cytosol)
   Genes: BN112_3902
   KEGG R02649

16. N-acetyl-L-glutamate-5-semialdehyde:NADP+ 5-oxidoreductase (phosphrylating), EC 1.2.1.38
   NADPH + H+ + n-acetylglutamyl-phosphate → NADP + Phosphate + 2-Acetamido-5-oxopentanoate  (cytosol)
   Genes: BN112_4067
   KEGG R03443

17. N2-Acetyl-L-ornithine:2-oxoglutarate aminotransferase, EC 2.6.1.11
   2-Oxoglutarate + N-Acetylornithine ⇌ L-Glutamate + 2-Acetamido-5-oxopentanoate  (cytosol)
   Genes: BN112_2608 and BN112_1527 and BN112_3474
   KEGG R02283

18. N-succinyl-L-glutamate amidohydrolase, EC 3.5.1.96
   H2O + N-Succinyl-L-glutamate ⇌ L-Glutamate + Succinate  (cytosol)
   Genes: BN112_0484
   KEGG R00411

19. L-Glutamate 5-semialdehyde:NAD+ oxidoreductase, EC 1.2.1.88, 1.5.1.12
   H2O + NAD + L-Glutamate5-semialdehyde → NADH + L-Glutamate + 2 H+  (cytosol)
   Genes: BN112_1492
   KEGG R00245

20. L-arginine carboxy-lyase (agmatine-forming), EC 4.1.1.19
   L-Arginine + H+ → CO2 + Agmatine  (cytosol)
   Genes: BN112_2592
   KEGG R00566

21. L-Arginine amidinohydrolase, EC 3.5.3.1
   H2O + L-Arginine → Ornithine + Urea  (cytosol)
   Genes: BN112_2607
   KEGG R00551

22. trans-4-Hydroxy-L-proline:(acceptor) oxidoreductase, EC 1.5.-.-
   FAD + trans-4-Hydroxy-L-proline ⇌ FADH2 + 3-Hydroxy-L-1-pyrroline-5-carboxylate  (cytosol)
   Genes: BN112_1492
   KEGG R03295

23. 4-Aminobutyraldehyde:NAD+ oxidoreductase, EC 1.2.1.3
   H2O + NADP + 4-Aminobutanal → NADPH + 2 H+ + GABA  (cytosol)
   Genes: BN112_1640 and BN112_2788 and BN112_0214 and BN112_0463
   KEGG R01986

24. 4-aminobutanal:NAD+ 1-oxidoreductase, EC 1.2.1.-, 1.2.1.19, 1.2.1.3
   H2O + NAD + 4-Aminobutanal → NADH + 2 H+ + GABA  (cytosol)
   Genes: BN112_1640 and BN112_2788 and BN112_0463 and BN112_0214
   KEGG R02549

25. Urea-1-carboxylate amidohydrolase, EC 3.5.1.54
   H2O + 3 H+ + Allophanate → 2 CO2 + 2 NH3  (cytosol)
   Genes: BN112_3945 and BN112_3698 and BN112_3944 and BN112_3699
   KEGG R00005

Subsystem: Arginine and proline metabolism